A KEGG organism pathway
Organism: Rhodococcus sp. WMMA185 (Prokaryotes > Bacteria > Actinomycetota > Rhodococcus) (part 5 of 8)
The steps and any description are KEGG's general ones. This genome's genes are matched to them by orthology.

## Reaction sequence 74
Step 2: (R)-2-Methylmalate <=> 2-Methylmaleate. (R)-2-Methylmalate <=> 2-Methylmaleate + H2O (R03896, EC 4.2.1.35). Catalysed by 3-isopropylmalate/(R)-2-methylmalate dehydratase large subunit: BFN03_05405; 3-isopropylmalate/(R)-2-methylmalate dehydratase small subunit: BFN03_05410.
Step 3: 2-Methylmaleate <=> D-erythro-3-Methylmalate. 2-Methylmaleate + H2O <=> D-erythro-3-Methylmalate (R03898, EC 4.2.1.35). Catalysed by 3-isopropylmalate/(R)-2-methylmalate dehydratase large subunit: BFN03_05405; 3-isopropylmalate/(R)-2-methylmalate dehydratase small subunit: BFN03_05410.
Step 4: D-erythro-3-Methylmalate <=> 2-Oxobutanoate. 2-Oxobutanoate + CO2 + NADH + H+ <=> D-erythro-3-Methylmalate + NAD+ (R00994, EC 1.1.1.85). Catalysed by 3-isopropylmalate dehydrogenase: BFN03_05370, BFN03_09000, BFN03_09025.

## Reaction sequence 75 (genes listed for only part of it)
Step 1: GMP <=> Guanosine. GMP + H2O <=> Guanosine + Orthophosphate (R01227, EC 3.1.3.5). Catalysed by 5'-nucleotidase: BFN03_13400.
Step 2: Guanosine <=> Guanine. Guanosine + Orthophosphate <=> Guanine + alpha-D-Ribose 1-phosphate (R02147, EC 2.4.2.1). Catalysed by purine-nucleoside phosphorylase: BFN03_04200; purine-nucleoside/S-methyl-5'-thioadenosine phosphorylase / adenosine deaminase: BFN03_09485.
Step 3: Guanine <=> Xanthine. Guanine + H2O <=> Xanthine + Ammonia (R01676, EC 3.5.4.3). Catalysed by guanine deaminase: BFN03_17595.
Step 4: Xanthine <=> Urate. Reaction R02103 or R02107. No gene is listed for this step.

## Reaction sequence 76 (genes listed for only part of it)
Step 1: 5-(2-Hydroxyethyl)-4-methylthiazole <=> 4-Methyl-5-(2-phosphooxyethyl)thiazole. Reaction R04448. No gene is listed for this step.
Step 2: New starting compound: 4-Amino-5-hydroxymethyl-2-methylpyrimidine <=> 4-Amino-2-methyl-5-(phosphooxymethyl)pyrimidine. ATP + 4-Amino-5-hydroxymethyl-2-methylpyrimidine <=> ADP + 4-Amino-2-methyl-5-(phosphooxymethyl)pyrimidine (R03471, EC 2.7.1.49). Catalysed by hydroxymethylpyrimidine/phosphomethylpyrimidine kinase: BFN03_13210.
Step 3: 4-Amino-2-methyl-5-(phosphooxymethyl)pyrimidine <=> 4-Amino-5-hydroxymethyl-2-methylpyrimidine diphosphate. Reaction R04509 (BFN03_13210), as in step 7 of reaction sequence 63.
Step 4: 4-Amino-5-hydroxymethyl-2-methylpyrimidine diphosphate + 4-Methyl-5-(2-phosphooxyethyl)thiazole <=> Thiamin monophosphate. 4-Amino-5-hydroxymethyl-2-methylpyrimidine diphosphate + 4-Methyl-5-(2-phosphooxyethyl)thiazole <=> Diphosphate + Thiamin monophosphate (R03223, EC 2.5.1.3). Catalysed by thiamine-phosphate pyrophosphorylase: BFN03_13245.

## Reaction sequence 77 (genes listed for only part of it)
Step 1: D-Fructose 6-phosphate <=> D-Mannose 6-phosphate. Reaction R00772. No gene is listed for this step.
Step 2: D-Mannose 6-phosphate <=> D-Mannose 1-phosphate (R01818, EC 5.4.2.8). Catalysed by phosphomannomutase: BFN03_04485.
Step 3: D-Mannose 1-phosphate <=> GDP-mannose. GTP + D-Mannose 1-phosphate <=> Diphosphate + GDP-mannose (R00885, EC 2.7.7.13). Catalysed by mannose-1-phosphate guanylyltransferase: BFN03_04450.
Step 4: GDP-mannose <=> GDP-4-dehydro-6-deoxy-D-mannose. Reaction R00888. No gene is listed for this step.
Step 5: GDP-4-dehydro-6-deoxy-D-mannose <=> GDP-4-amino-4,6-dideoxy-alpha-D-mannose. GDP-4-amino-4,6-dideoxy-alpha-D-mannose + 2-Oxoglutarate <=> GDP-4-dehydro-6-deoxy-D-mannose + L-Glutamate (R10460, EC 2.6.1.102). Catalysed by perosamine synthetase: BFN03_16930.

## Reaction sequence 78
Step 1: Starch <=> D-Glucose 1-phosphate. Starch + Orthophosphate <=> Amylose + D-Glucose 1-phosphate (R02111, EC 2.4.1.1). Catalysed by glycogen phosphorylase: BFN03_11055.
Step 2: D-Glucose 1-phosphate <=> D-Glucose 6-phosphate (R08639, EC 5.4.2.2). Catalysed by phosphoglucomutase: BFN03_04925.

## Further reactions
  Acetoacetyl-[acp] <=> (3R)-3-Hydroxybutanoyl-[acyl-carrier protein]. (3R)-3-Hydroxybutanoyl-[acyl-carrier protein] + NADP+ <=> Acetoacetyl-[acp] + NADPH + H+ (R04533, EC 1.1.1.100). Catalysed by 3-oxoacyl-[acyl-carrier protein] reductase: BFN03_00800, BFN03_07155, BFN03_11325, BFN03_14050, BFN03_14930, BFN03_15050.
  3-Oxohexanoyl-[acp] <=> (3R)-3-Hydroxyhexanoyl-[acyl-carrier protein]. (3R)-3-Hydroxyhexanoyl-[acyl-carrier protein] + NADP+ <=> 3-Oxohexanoyl-[acp] + NADPH + H+ (R04953, EC 1.1.1.100). Catalysed by 3-oxoacyl-[acyl-carrier protein] reductase: BFN03_00800, BFN03_07155, BFN03_11325, BFN03_14050, BFN03_14930, BFN03_15050.
  3-Oxooctanoyl-[acp] <=> (3R)-3-Hydroxyoctanoyl-[acyl-carrier protein]. (3R)-3-Hydroxyoctanoyl-[acyl-carrier protein] + NADP+ <=> 3-Oxooctanoyl-[acp] + NADPH + H+ (R04536, EC 1.1.1.100). Catalysed by 3-oxoacyl-[acyl-carrier protein] reductase: BFN03_00800, BFN03_07155, BFN03_11325, BFN03_14050, BFN03_14930, BFN03_15050.
  3-Oxodecanoyl-[acp] <=> (3R)-3-Hydroxydecanoyl-[acyl-carrier protein]. (3R)-3-Hydroxydecanoyl-[acyl-carrier protein] + NADP+ <=> 3-Oxodecanoyl-[acp] + NADPH (R04534, EC 1.1.1.100). Catalysed by 3-oxoacyl-[acyl-carrier protein] reductase: BFN03_00800, BFN03_07155, BFN03_11325, BFN03_14050, BFN03_14930, BFN03_15050.
  3-Oxododecanoyl-[acp] <=> (3R)-3-Hydroxydodecanoyl-[acyl-carrier protein]. (3R)-3-Hydroxydodecanoyl-[acyl-carrier protein] + NADP+ <=> 3-Oxododecanoyl-[acp] + NADPH + H+ (R04964, EC 1.1.1.100). Catalysed by 3-oxoacyl-[acyl-carrier protein] reductase: BFN03_00800, BFN03_07155, BFN03_11325, BFN03_14050, BFN03_14930, BFN03_15050.
  3-Oxotetradecanoyl-[acp] <=> (3R)-3-Hydroxytetradecanoyl-[acyl-carrier protein]. (3R)-3-Hydroxytetradecanoyl-[acyl-carrier protein] + NADP+ <=> 3-Oxotetradecanoyl-[acp] + NADPH + H+ (R04566, EC 1.1.1.100). Catalysed by 3-oxoacyl-[acyl-carrier protein] reductase: BFN03_00800, BFN03_07155, BFN03_11325, BFN03_14050, BFN03_14930, BFN03_15050.
  3-Oxohexadecanoyl-[acp] <=> (3R)-3-Hydroxypalmitoyl-[acyl-carrier protein]. (3R)-3-Hydroxypalmitoyl-[acyl-carrier protein] + NADP+ <=> 3-Oxohexadecanoyl-[acp] + NADPH + H+ (R04543, EC 1.1.1.100). Catalysed by 3-oxoacyl-[acyl-carrier protein] reductase: BFN03_00800, BFN03_07155, BFN03_11325, BFN03_14050, BFN03_14930, BFN03_15050.
  3-Hydroxypropionyl-CoA <=> Propenoyl-CoA. 3-Hydroxypropionyl-CoA <=> Propenoyl-CoA + H2O (R03045, EC 4.2.1.17). Catalysed by enoyl-CoA hydratase: BFN03_05195, BFN03_11435, BFN03_17005.
  Propenoyl-CoA <=> Propanoyl-CoA. Propanoyl-CoA + NADP+ <=> Propenoyl-CoA + NADPH + H+ (R00919, EC 1.3.1.-). Catalysed by acrylyl-CoA reductase (NADPH): BFN03_19380.
  Ultra-long-chain di-unsaturated 3-oxo-fatty acyl-[acyl-carrier protein] <=> Ultra-long-chain di-unsaturated (3R)-3-hydroxyacyl-[acyl-carrier protein]. Ultra-long-chain di-unsaturated (3R)-3-hydroxyacyl-[acyl-carrier protein] + NADP+ <=> Ultra-long-chain di-unsaturated 3-oxo-fatty acyl-[acyl-carrier protein] + NADPH + H+ (R13271, EC 1.1.1.-). Catalysed by meromycolic acid 3-oxoacyl-[acyl-carrier protein] reductase: BFN03_07660.
  Ultra-long-chain di-unsaturated trans-2-enoyl-[acyl-carrier protein] <=> Ultra-long-chain di-unsaturated acyl-[acyl-carrier protein]. Ultra-long-chain di-unsaturated acyl-[acyl-carrier protein] + NAD+ <=> Ultra-long-chain di-unsaturated trans-2-enoyl-[acyl-carrier protein] + NADH + H+ (R13273, EC 1.3.1.118). Catalysed by meromycolic acid enoyl-[acyl-carrier protein] reductase: BFN03_07665.
  2-Hydroxy-2,4-pentadienoate <=> 4-Hydroxy-2-oxopentanoate. 2-Hydroxy-2,4-pentadienoate + H2O <=> 4-Hydroxy-2-oxopentanoate (R02601, EC 4.2.1.80). Catalysed by 2-keto-4-pentenoate hydratase: BFN03_15235.
  4-Hydroxy-2-oxopentanoate <=> Pyruvate + Acetaldehyde. Acetaldehyde + Pyruvate <=> 4-Hydroxy-2-oxopentanoate (R00750, EC 4.1.3.39). Catalysed by 4-hydroxy 2-oxovalerate aldolase: BFN03_15225.
  Acetaldehyde <=> Acetyl-CoA. Acetaldehyde + CoA + NAD+ <=> Acetyl-CoA + NADH + H+ (R00228, EC 1.2.1.10). Catalysed by acetaldehyde dehydrogenase: BFN03_15230.
  3-Oxo-OPC8-CoA <=> OPC6-CoA. OPC6-CoA + Acetyl-CoA <=> CoA + 3-Oxo-OPC8-CoA (R07891, EC 2.3.1.16). Catalysed by acetyl-CoA acyltransferase: BFN03_06585.
  3-Oxo-OPC6-CoA <=> OPC4-CoA. OPC4-CoA + Acetyl-CoA <=> CoA + 3-Oxo-OPC6-CoA (R07895, EC 2.3.1.16). Catalysed by acetyl-CoA acyltransferase: BFN03_06585.
  3-Oxo-OPC4-CoA <=> (+)-7-Isojasmonic acid CoA. (+)-7-Isojasmonic acid CoA + Acetyl-CoA <=> CoA + 3-Oxo-OPC4-CoA (R07899, EC 2.3.1.16). Catalysed by acetyl-CoA acyltransferase: BFN03_06585.
  Dolichyl phosphate <=> Dolichyl beta-D-glucosyl phosphate. UDP-glucose + Dolichyl phosphate <=> UDP + Dolichyl beta-D-glucosyl phosphate (R01005, EC 2.4.1.117). Catalysed by dolichyl-phosphate beta-glucosyltransferase: BFN03_16905.
  (2S)-Ethylmalonyl-CoA <=> (2R)-Ethylmalonyl-CoA (R09979, EC 5.1.99.1). Catalysed by methylmalonyl-CoA/ethylmalonyl-CoA epimerase: BFN03_11105.
  2-Oxoglutarate <=> L-Glutamate. L-Glutamate + NADP+ + H2O <=> 2-Oxoglutarate + Ammonia + NADPH + H+ (R00248, EC 1.4.1.13, 1.4.1.3). Catalysed by glutamate dehydrogenase (NAD(P)+): BFN03_03315; glutamate synthase (NADPH) large chain: BFN03_09135, BFN03_17710; glutamate synthase (NADPH) small chain: gltD (BFN03_17705).
  D-Erythrose 4-phosphate + Glycerone phosphate <=> Sedoheptulose 1,7-bisphosphate. Sedoheptulose 1,7-bisphosphate <=> Glycerone phosphate + D-Erythrose 4-phosphate (R01829, EC 4.1.2.13). Catalysed by fructose-bisphosphate aldolase, class II: BFN03_01340.
  5'-Methylthioadenosine <=> 5-Methylthio-D-ribose. 5'-Methylthioadenosine + H2O <=> Adenine + 5-Methylthio-D-ribose (R01401, EC 3.2.2.9). Catalysed by adenosylhomocysteine nucleosidase: BFN03_05055, BFN03_05060.
  5'-Methylthioadenosine <=> S-Methyl-5-thio-D-ribose 1-phosphate. 5'-Methylthioadenosine + Orthophosphate <=> Adenine + S-Methyl-5-thio-D-ribose 1-phosphate (R01402, EC 2.4.2.28). Catalysed by 5'-methylthioadenosine phosphorylase: BFN03_16330; purine-nucleoside/S-methyl-5'-thioadenosine phosphorylase / adenosine deaminase: BFN03_09485.
  Cobalt-sirohydrochlorin <=> Cobalt-factor III. Cobalt-sirohydrochlorin + S-Adenosyl-L-methionine <=> Cobalt-factor III + S-Adenosyl-L-homocysteine (R05808, EC 2.1.1.151). Catalysed by precorrin-2 C20-methyltransferase / precorrin-3B C17-methyltransferase: BFN03_08215.
  Cobalt-precorrin 4 <=> Cobalt-precorrin 5A. Cobalt-precorrin 4 + S-Adenosyl-L-methionine <=> Cobalt-precorrin 5A + S-Adenosyl-L-homocysteine (R05810, EC 2.1.1.271). Catalysed by precorrin-4/cobalt-precorrin-4 C11-methyltransferase: BFN03_08255.
  Cobalt-precorrin 5A <=> Cobalt-precorrin 5B. Cobalt-precorrin 5A + H2O <=> Cobalt-precorrin 5B + Acetaldehyde (R07772, EC 3.7.1.12). Catalysed by cobalt-precorrin 5A hydrolase: BFN03_05920.
  Cobalt-precorrin 6 <=> Cobalt-dihydro-precorrin 6. Cobalt-precorrin 6 + NADH + H+ <=> Cobalt-dihydro-precorrin 6 + NAD+ (R05812, EC 1.3.1.106). Catalysed by precorrin-6A/cobalt-precorrin-6A reductase: BFN03_08250.
  Cobalt-dihydro-precorrin 6 <=> Cobalt-precorrin 7. Cobalt-dihydro-precorrin 6 + S-Adenosyl-L-methionine <=> Cobalt-precorrin 7 + S-Adenosyl-L-homocysteine + CO2 (R07774, EC 2.1.1.196). Catalysed by precorrin-6B C5,15-methyltransferase / cobalt-precorrin-6B C5,C15-methyltransferase: BFN03_08260.
  Cobalt-precorrin 7 <=> Cobalt-precorrin 8. Cobalt-precorrin 7 + S-Adenosyl-L-methionine <=> Cobalt-precorrin 8 + S-Adenosyl-L-homocysteine (R07775, EC 2.1.1.289). Catalysed by precorrin-6B C5,15-methyltransferase / cobalt-precorrin-6B C5,C15-methyltransferase: BFN03_08260.
  Cobalt-precorrin 8 <=> Cobyrinate (R05814, EC 5.4.99.60). Catalysed by precorrin-8X/cobalt-precorrin-8 methylmutase: cobH.
  Cobyrinate <=> Cob(II)yrinate a,c diamide. Cobyrinate + 2 L-Glutamine + 2 ATP + 2 H2O <=> Cob(II)yrinate a,c diamide + 2 L-Glutamate + 2 ADP + 2 Orthophosphate (R05815, EC 6.3.5.11). Catalysed by cobyrinic acid a,c-diamide synthase: BFN03_05915.
  Dolichyl phosphate D-mannose + [Protein]-L-serine <=> (Man)1 (Ser/Thr)1. Dolichyl phosphate D-mannose + [Protein]-L-serine <=> Dolichyl phosphate + G13027 (R07620, EC 2.4.1.109). Catalysed by dolichyl-phosphate-mannose-protein mannosyltransferase: BFN03_01725.
  5-Oxopentanoate <=> Glutarate. 5-Oxopentanoate + NAD+ + H2O <=> Glutarate + NADH + H+ (R02401, EC 1.2.1.20). Catalysed by succinate-semialdehyde dehydrogenase / glutarate-semialdehyde dehydrogenase: BFN03_03310, BFN03_15180, BFN03_17495.
  Glutaryl-CoA <=> Crotonoyl-CoA. Glutaryl-CoA + Electron-transferring flavoprotein <=> Crotonoyl-CoA + Reduced electron-transferring flavoprotein + CO2 (R02488, EC 1.3.8.6). Catalysed by glutaryl-CoA dehydrogenase: BFN03_00390.
  L-2-Aminoadipate 6-semialdehyde <=> L-2-Aminoadipate (R13037). Catalysed by L-aminoadipate-semialdehyde dehydrogenase: BFN03_04300.
  D-Glycerate <=> 2-Phospho-D-glycerate. D-Glycerate + ATP <=> 2-Phospho-D-glycerate + ADP (R08572, EC 2.7.1.165). Catalysed by glycerate 2-kinase: BFN03_07160, BFN03_09910.
  UDP-N-acetyl-alpha-D-glucosamine <=> UDP-3-O-(3-hydroxytetradecanoyl)-N-acetylglucosamine. (3R)-3-Hydroxytetradecanoyl-[acyl-carrier protein] + UDP-N-acetyl-alpha-D-glucosamine <=> Acyl-carrier protein + UDP-3-O-(3-hydroxytetradecanoyl)-N-acetylglucosamine (R04567, EC 2.3.1.129). Catalysed by UDP-N-acetylglucosamine acyltransferase: BFN03_16935.
  2-Phosphoglycolate <=> Glycolate. 2-Phosphoglycolate + H2O <=> Glycolate + Orthophosphate (R01334, EC 3.1.3.18). Catalysed by phosphoglycolate phosphatase: BFN03_10125.
  Glycolate + Oxygen <=> Glyoxylate + Hydrogen peroxide (R00475, EC 1.1.3.15). Catalysed by glycolate dehydrogenase FAD-linked subunit: BFN03_07195, BFN03_11665.
  3-Ketoglutaryl-[acp] methyl ester <=> 3-Hydroxyglutaryl-[acp] methyl ester. 3-Ketoglutaryl-[acp] methyl ester + NADPH + H+ <=> 3-Hydroxyglutaryl-[acp] methyl ester + NADP+ (R10116, EC 1.1.1.100). Catalysed by 3-oxoacyl-[acyl-carrier protein] reductase: BFN03_00800, BFN03_07155, BFN03_11325, BFN03_14050, BFN03_14930, BFN03_15050.
  3-Ketopimeloyl-[acp] methyl ester <=> 3-Hydroxypimeloyl-[acp] methyl ester. 3-Ketopimeloyl-[acp] methyl ester + NADPH + H+ <=> 3-Hydroxypimeloyl-[acp] methyl ester + NADP+ (R10120, EC 1.1.1.100). Catalysed by 3-oxoacyl-[acyl-carrier protein] reductase: BFN03_00800, BFN03_07155, BFN03_11325, BFN03_14050, BFN03_14930, BFN03_15050.
  2-Polyprenyl-6-hydroxyphenol <=> 2-Polyprenyl-6-methoxyphenol. 2-Polyprenyl-6-hydroxyphenol + S-Adenosyl-L-methionine <=> 2-Polyprenyl-6-methoxyphenol + S-Adenosyl-L-homocysteine (R08769, EC 2.1.1.222). Catalysed by 2-polyprenyl-6-hydroxyphenyl methylase / 3-demethylubiquinone-9 3-methyltransferase: BFN03_00525.
  2-Methoxy-6-all-trans-polyprenyl-1,4-benzoquinol <=> 5-Methoxy-2-methyl-3-(all-trans-polyprenyl)benzene-1,4-diol. S-Adenosyl-L-methionine + 2-Methoxy-6-all-trans-polyprenyl-1,4-benzoquinol <=> S-Adenosyl-L-homocysteine + 5-Methoxy-2-methyl-3-(all-trans-polyprenyl)benzene-1,4-diol (R09737, EC 2.1.1.201). Catalysed by demethylmenaquinone methyltransferase / 2-methoxy-6-polyprenyl-1,4-benzoquinol methylase: BFN03_12395.
  3-Demethylubiquinol <=> Ubiquinol. S-Adenosyl-L-methionine + 3-Demethylubiquinol <=> S-Adenosyl-L-homocysteine + Ubiquinol (R12657, EC 2.1.1.64). Catalysed by 2-polyprenyl-6-hydroxyphenyl methylase / 3-demethylubiquinone-9 3-methyltransferase: BFN03_00525.
  L-Xylulose <=> Xylitol. Xylitol + NADP+ <=> L-Xylulose + NADPH + H+ (R01904, EC 1.1.1.10). Catalysed by L-xylulose reductase: BFN03_02980.
  Xylitol <=> D-Xylulose. Xylitol + NAD+ <=> D-Xylulose + NADH + H+ (R01896, EC 1.1.1.14). Catalysed by L-iditol 2-dehydrogenase: BFN03_19350.
  D-Xylulose <=> D-Xylulose 5-phosphate. ATP + D-Xylulose <=> ADP + D-Xylulose 5-phosphate (R01639, EC 2.7.1.17). Catalysed by xylulokinase: BFN03_00875, BFN03_19010, BFN03_19030, BFN03_19335.
  trans-Cinnamate <=> cis-3-(3-Carboxyethenyl)-3,5-cyclohexadiene-1,2-diol. trans-Cinnamate + Oxygen + NADH + H+ <=> cis-3-(3-Carboxyethenyl)-3,5-cyclohexadiene-1,2-diol + NAD+ (R06783, EC 1.14.12.19). Catalysed by 3-phenylpropionate/trans-cinnamate dioxygenase ferredoxin reductase component: BFN03_10760, BFN03_15850; 3-phenylpropionate/trans-cinnamate dioxygenase ferredoxin component: BFN03_15840.
  Fe-coproporphyrin III <=> Heme. Fe-coproporphyrin III + 2 Hydrogen peroxide <=> Heme + 2 CO2 + 4 H2O (R11522, EC 1.3.98.5). Catalysed by hydrogen peroxide-dependent heme synthase: BFN03_06615.
  (2S,3R)-3-Hydroxybutane-1,2,3-tricarboxylate <=> Succinate. (2S,3R)-3-Hydroxybutane-1,2,3-tricarboxylate <=> Pyruvate + Succinate (R00409, EC 4.1.3.30). Catalysed by isocitrate/methylisocitrate lyase: BFN03_12950.
  Pyruvate <=> L-Alanine. L-Alanine + 2-Oxoglutarate <=> Pyruvate + L-Glutamate (R00258, EC 2.6.1.2). Catalysed by alanine-synthesizing transaminase: BFN03_01170.
  Anthraniloyl-CoA <=> 2-Methylquinolin-4-ol. Anthraniloyl-CoA + 2 Malonyl-CoA <=> 2-Methylquinolin-4-ol + 3 CO2 + 3 CoA (R12049, EC 2.3.1.-). Catalysed by acyl carrier protein: BFN03_15745.
  Indoleglycerol phosphate <=> Indole. Indoleglycerol phosphate <=> Indole + D-Glyceraldehyde 3-phosphate (R02340, EC 4.2.1.20). Catalysed by tryptophan synthase alpha chain: BFN03_09150; tryptophan synthase beta chain: BFN03_09155.
  Acetate <=> Acetyl-CoA. ATP + Acetate + CoA <=> AMP + Diphosphate + Acetyl-CoA (R00235, EC 6.2.1.1). Catalysed by acetyl-CoA synthetase: BFN03_15765, BFN03_16060.
  5,10-Methylenetetrahydrofolate <=> 5-Methyltetrahydrofolate. 5-Methyltetrahydrofolate + NAD+ <=> 5,10-Methylenetetrahydrofolate + NADH + H+ (R07168, EC 1.5.1.54). Catalysed by methylenetetrahydrofolate reductase (NADH): BFN03_09590.
  2-Oxo-3-hydroxy-4-phosphobutanoate <=> O-Phospho-4-hydroxy-L-threonine. O-Phospho-4-hydroxy-L-threonine + 2-Oxoglutarate <=> 2-Oxo-3-hydroxy-4-phosphobutanoate + L-Glutamate (R05085, EC 2.6.1.52). Catalysed by phosphoserine aminotransferase: BFN03_13830.
  Pyridoxine phosphate <=> Pyridoxal phosphate. Pyridoxine phosphate + Oxygen <=> Hydrogen peroxide + Pyridoxal phosphate (R00278, EC 1.4.3.5). Catalysed by pyridoxamine 5'-phosphate oxidase: BFN03_01815, BFN03_13820.
  L-4-Hydroxyphenylglycine + L-Arginine + L-Serine <=> Nocardicin G. 5 ATP + 3 L-4-Hydroxyphenylglycine + L-Arginine + L-Serine + H2O <=> 5 AMP + 5 Diphosphate + Nocardicin G + L-4-Hydroxyphenylglycyl-L-arginine (R10880). Catalysed by MbtH protein: BFN03_14555.
  2-Dehydro-3-deoxy-D-gluconate <=> 2-Dehydro-3-deoxy-6-phospho-D-gluconate. ATP + 2-Dehydro-3-deoxy-D-gluconate <=> ADP + 2-Dehydro-3-deoxy-6-phospho-D-gluconate (R01541, EC 2.7.1.45). Catalysed by 2-dehydro-3-deoxygluconokinase: BFN03_13460.
  Thiamin monophosphate <=> Thiamine. Thiamin monophosphate + H2O <=> Thiamine + Orthophosphate (R02135, EC 3.1.3.100). Catalysed by ribosome biogenesis GTPase / thiamine phosphate phosphatase: BFN03_04590, BFN03_16890.
  2-trans,6-trans-Farnesal <=> Farnesoic acid. 2-trans,6-trans-Farnesal + NAD+ + H2O <=> Farnesoic acid + NADH + H+ (R08146, EC 1.2.1.3). Catalysed by aldehyde dehydrogenase (NAD+): BFN03_00735, BFN03_11920.
  3-Ureidopropionate <=> beta-Alanine. 3-Ureidopropionate + H2O <=> beta-Alanine + CO2 + Ammonia (R00905, EC 3.5.1.6). Catalysed by beta-ureidopropionase / N-carbamoyl-L-amino-acid hydrolase: BFN03_15135.
  (R)-3-Ureidoisobutyrate <=> (R)-3-Amino-2-methylpropanoate. (R)-3-Ureidoisobutyrate + H2O <=> (R)-3-Amino-2-methylpropanoate + CO2 + Ammonia (R04666, EC 3.5.1.6). Catalysed by beta-ureidopropionase / N-carbamoyl-L-amino-acid hydrolase: BFN03_15135.
  N-Formimino-L-glutamate <=> L-Glutamate. N-Formimino-L-glutamate + H2O <=> L-Glutamate + Formamide (R02285, EC 3.5.3.8). Catalysed by formiminoglutamase: BFN03_14850.
  (S)-Allantoin <=> Allantoate. (S)-Allantoin + H2O <=> Allantoate (R02425, EC 3.5.2.5). Catalysed by allantoinase: BFN03_18305.
  Maleic acid <=> Fumarate (R01087, EC 5.2.1.1). Catalysed by maleate isomerase: BFN03_15150.
  L-Threonine <=> 2-Oxobutanoate. L-Threonine <=> 2-Oxobutanoate + Ammonia (R00996, EC 4.3.1.19). Catalysed by threonine dehydratase: BFN03_02110, BFN03_09395.
  S-Adenosyl-L-homocysteine <=> S-Ribosyl-L-homocysteine. S-Adenosyl-L-homocysteine + H2O <=> S-Ribosyl-L-homocysteine + Adenine (R00194, EC 3.2.2.9). Catalysed by adenosylhomocysteine nucleosidase: BFN03_05055, BFN03_05060.
  L-Cystathionine <=> L-Cysteine. L-Cystathionine + H2O <=> L-Cysteine + Ammonia + 2-Oxobutanoate (R01001, EC 4.4.1.1). Catalysed by cystathionine gamma-lyase: BFN03_05440.
  D-Mannonate <=> 2-Dehydro-3-deoxy-D-gluconate. D-Mannonate <=> 2-Dehydro-3-deoxy-D-gluconate + H2O (R05606, EC 4.2.1.8). Catalysed by mannonate dehydratase: BFN03_19300; mannonate dehydratase: BFN03_07605.
  Sedoheptulose 7-phosphate <=> D-glycero-beta-D-manno-Heptose 7-phosphate (R05645, EC 5.3.1.28). Catalysed by D-sedoheptulose 7-phosphate isomerase: BFN03_14960.
  3-Oxopropanoate <=> Acetyl-CoA. 3-Oxopropanoate + CoA + NAD+ <=> Acetyl-CoA + CO2 + NADH + H+ (R00705, EC 1.2.1.18, 1.2.1.27). Catalysed by malonate-semialdehyde dehydrogenase (acetylating) / methylmalonate-semialdehyde dehydrogenase: BFN03_11455, BFN03_17370.
  3-Oxopropanoate <=> Acetyl-CoA. 3-Oxopropanoate + CoA + NADP+ <=> Acetyl-CoA + CO2 + NADPH + H+ (R00706, EC 1.2.1.18). Catalysed by malonate-semialdehyde dehydrogenase (acetylating) / methylmalonate-semialdehyde dehydrogenase: BFN03_11455, BFN03_17370.
  O-Phospho-L-homoserine <=> L-Threonine. O-Phospho-L-homoserine + H2O <=> L-Threonine + Orthophosphate (R01466, EC 4.2.3.1). Catalysed by threonine synthase: BFN03_11250.
  Acetyl-CoA + Malonyl-[acyl-carrier protein] <=> Acetoacetyl-[acp]. Acetyl-CoA + Malonyl-[acyl-carrier protein] <=> Acetoacetyl-[acp] + CoA + CO2 (R10707, EC 2.3.1.180). Catalysed by 3-oxoacyl-[acyl-carrier-protein] synthase III: BFN03_10405, BFN03_13380, BFN03_19175, BFN03_19180.
  L-Serine <=> Pyruvate. L-Serine <=> Pyruvate + Ammonia (R00220, EC 4.3.1.19). Catalysed by threonine dehydratase: BFN03_02110, BFN03_09395.
  3-Aminopropanal <=> beta-Alanine. 3-Aminopropanal + NAD+ + H2O <=> beta-Alanine + NADH + H+ (R00904, EC 1.2.1.3, 1.2.1.5). Catalysed by aldehyde dehydrogenase (NAD+): BFN03_00735, BFN03_11920; aldehyde dehydrogenase (NAD(P)+): BFN03_11900.
  8-Amino-7-(carboxyamino)nonanoate <=> Dethiobiotin. 8-Amino-7-(carboxyamino)nonanoate + ATP <=> Dethiobiotin + ADP + Orthophosphate (R12934, EC 6.3.3.3). Catalysed by dethiobiotin synthetase: BFN03_09335.
  1D-myo-Inositol 3-phosphate <=> myo-Inositol. 1D-myo-Inositol 3-phosphate + H2O <=> myo-Inositol + Orthophosphate (R01187, EC 3.1.3.25). Catalysed by myo-inositol-1(or 4)-monophosphatase: BFN03_09195.
  N4-Acetylaminobutanal <=> 4-Acetamidobutanoate. N4-Acetylaminobutanal + NAD+ + H2O <=> 4-Acetamidobutanoate + NADH + H+ (R05050, EC 1.2.1.3). Catalysed by aldehyde dehydrogenase (NAD+): BFN03_00735, BFN03_11920.
  gamma-L-Glutamylputrescine <=> gamma-Glutamyl-gamma-aminobutyraldehyde. gamma-L-Glutamylputrescine + H2O + Oxygen <=> gamma-Glutamyl-gamma-aminobutyraldehyde + Ammonia + Hydrogen peroxide (R07415, EC 1.4.3.-). Catalysed by gamma-glutamylputrescine oxidase: BFN03_18935.
  6-Phospho-D-gluconate <=> 2-Dehydro-3-deoxy-6-phospho-D-gluconate. 6-Phospho-D-gluconate <=> 2-Dehydro-3-deoxy-6-phospho-D-gluconate + H2O (R02036, EC 4.2.1.12). Catalysed by phosphogluconate dehydratase: BFN03_00205.
  L-Glutamyl 5-phosphate <=> L-Glutamate 5-semialdehyde. L-Glutamate 5-semialdehyde + Orthophosphate + NADP+ <=> L-Glutamyl 5-phosphate + NADPH + H+ (R03313, EC 1.2.1.41). Catalysed by glutamate-5-semialdehyde dehydrogenase: BFN03_10555.
  sn-Glycerol 3-phosphate <=> 1-Acyl-sn-glycerol 3-phosphate. sn-Glycerol 3-phosphate + Acyl-CoA <=> 1-Acyl-sn-glycerol 3-phosphate + CoA (R00851, EC 2.3.1.15). Catalysed by glycerol-3-phosphate O-acyltransferase: BFN03_01670.
  1-Acyl-sn-glycerol 3-phosphate <=> Phosphatidate. Phosphatidate + CoA <=> 1-Acyl-sn-glycerol 3-phosphate + Acyl-CoA (R02241, EC 2.3.1.51). Catalysed by 1-acyl-sn-glycerol-3-phosphate acyltransferase: BFN03_09640.
  1,2-Diacyl-sn-glycerol <=> Triacylglycerol. Triacylglycerol + CoA <=> 1,2-Diacyl-sn-glycerol + Acyl-CoA (R02251, EC 2.3.1.20). Catalysed by wax synthase / diacylglycerol O-acyltransferase: BFN03_01075, BFN03_01675, BFN03_04565, BFN03_06595, BFN03_07950, BFN03_07960, BFN03_11695; diacylglycerol O-acyltransferase / trehalose O-mycolyltransferase / mycolyltransferase Ag85: BFN03_08150, BFN03_13040, BFN03_13045, BFN03_13050, BFN03_13055, BFN03_13345, BFN03_17110, BFN03_17115, BFN03_18585.
  cis-4-Hydroxy-D-proline <=> 1-Pyrroline-4-hydroxy-2-carboxylate. cis-4-Hydroxy-D-proline + Acceptor <=> 1-Pyrroline-4-hydroxy-2-carboxylate + Reduced acceptor (R11428, EC 1.5.99.-). Catalysed by D-hydroxyproline dehydrogenase subunit alpha: BFN03_15325.
  1-Pyrroline-4-hydroxy-2-carboxylate <=> 2,5-Dioxopentanoate. 1-Pyrroline-4-hydroxy-2-carboxylate + H2O <=> 2,5-Dioxopentanoate + Ammonia (R02280, EC 3.5.4.22). Catalysed by 1-pyrroline-4-hydroxy-2-carboxylate deaminase: BFN03_15330.
  2,5-Dioxopentanoate <=> 2-Oxoglutarate. 2,5-Dioxopentanoate + NADP+ + H2O <=> 2-Oxoglutarate + NADPH + H+ (R00264, EC 1.2.1.3). Catalysed by aldehyde dehydrogenase (NAD+): BFN03_00735, BFN03_11920.
  Sedoheptulose 7-phosphate <=> D-glycero-alpha-D-manno-Heptose 7-phosphate (R09769, EC 5.3.1.28). Catalysed by D-sedoheptulose 7-phosphate isomerase: BFN03_14960.
  1,6-Anhydro-N-acetyl-beta-muramate <=> N-Acetylmuramic acid 6-phosphate. ATP + 1,6-Anhydro-N-acetyl-beta-muramate + H2O <=> ADP + N-Acetylmuramic acid 6-phosphate (R12755, EC 2.7.1.170). Catalysed by anhydro-N-acetylmuramic acid kinase: BFN03_18595.
  Prephenate <=> 3-(4-Hydroxyphenyl)pyruvate. Prephenate + NAD+ <=> 3-(4-Hydroxyphenyl)pyruvate + CO2 + NADH + H+ (R01728, EC 1.3.1.12). Catalysed by prephenate dehydrogenase: BFN03_16720.
  L-Arogenate <=> L-Phenylalanine. L-Arogenate <=> L-Phenylalanine + H2O + CO2 (R00691, EC 4.2.1.51). Catalysed by prephenate dehydratase: BFN03_17245.
  L-Glutamate 5-semialdehyde <=> L-Glutamate. L-Glutamate 5-semialdehyde + NADP+ + H2O <=> L-Glutamate + NADPH + H+ (R13148, EC 1.2.1.88). Catalysed by 1-pyrroline-5-carboxylate dehydrogenase: BFN03_02655.
  Sphingosine 1-phosphate <=> Ethanolamine phosphate. Sphingosine 1-phosphate <=> Ethanolamine phosphate + Hexadecenal (R06516, EC 4.1.2.27). Catalysed by sphinganine-1-phosphate aldolase: BFN03_18960.
  UDP-alpha-D-galactose <=> UDP-alpha-D-galactofuranose (R00505, EC 5.4.99.9). Catalysed by UDP-galactopyranose mutase: BFN03_17140.
  Hexadecanoic acid <=> Palmitoyl-CoA. ATP + Hexadecanoic acid + CoA <=> AMP + Palmitoyl-CoA + Diphosphate (R01280, EC 6.2.1.3). Catalysed by long-chain-fatty-acid---CoA ligase: BFN03_03040, BFN03_03080, BFN03_11355, BFN03_12035, BFN03_17585, BFN03_18330.
  Ubiquinone + NADH + H+ => Ubiquinol + NAD+. Ubiquinone + NADH + H+ + 4 H+ <=> Ubiquinol + NAD+ + 4 H+ (R11945, EC 7.1.1.2). Catalysed by NADH-quinone oxidoreductase subunit A: BFN03_02460; NADH-quinone oxidoreductase subunit B: BFN03_02465; NADH-quinone oxidoreductase subunit C: BFN03_02470; NADH-quinone oxidoreductase subunit D: BFN03_02475; NADH-quinone oxidoreductase subunit E: BFN03_02480; NADH-quinone oxidoreductase subunit F: BFN03_02485; NADH-quinone oxidoreductase subunit G: BFN03_02490; NADH-quinone oxidoreductase subunit H: BFN03_02495; NADH-quinone oxidoreductase subunit I: BFN03_02500; NADH-quinone oxidoreductase subunit J: BFN03_02505; NADH-quinone oxidoreductase subunit K: BFN03_02510; NADH-quinone oxidoreductase subunit L: BFN03_02515; NADH-quinone oxidoreductase subunit M: BFN03_02520; NADH-quinone oxidoreductase subunit N: BFN03_02525.
  D-Ribose 5-phosphate <=> 5-Phospho-alpha-D-ribose 1-diphosphate. ATP + D-Ribose 5-phosphate <=> AMP + 5-Phospho-alpha-D-ribose 1-diphosphate (R01049, EC 2.7.6.1). Catalysed by ribose-phosphate pyrophosphokinase: BFN03_01890.
  D-Ribose 5-phosphate + D-Glyceraldehyde 3-phosphate + L-Glutamine <=> Pyridoxal phosphate. D-Ribose 5-phosphate + D-Glyceraldehyde 3-phosphate + L-Glutamine <=> Pyridoxal phosphate + L-Glutamate + 3 H2O + Orthophosphate (R10089, EC 4.3.3.6). Catalysed by pyridoxal 5'-phosphate synthase pdxS subunit: BFN03_06735; pyridoxal 5'-phosphate synthase pdxT subunit: BFN03_06760.
  2-Oxoadipate <=> Glutaryl-CoA. 2-Oxoadipate + CoA + NAD+ <=> Glutaryl-CoA + CO2 + NADH + H+ (R01933, EC 1.2.1.-). Catalysed by dihydrolipoyl dehydrogenase: BFN03_13025, BFN03_19060.
  3-Oxostearoyl-[acp] <=> (3R)-3-Hydroxyoctadecanoyl-[acyl-carrier protein]. 3-Oxostearoyl-[acp] + NADPH + H+ <=> (3R)-3-Hydroxyoctadecanoyl-[acyl-carrier protein] + NADP+ (R07763, EC 1.1.1.100). Catalysed by 3-oxoacyl-[acyl-carrier protein] reductase: BFN03_00800, BFN03_07155, BFN03_11325, BFN03_14050, BFN03_14930, BFN03_15050.
  Retinol <=> Retinal. Retinol + NAD+ <=> Retinal + NADH + H+ (R02124, EC 1.1.1.1). Catalysed by S-(hydroxymethyl)glutathione dehydrogenase / alcohol dehydrogenase: BFN03_10215; alcohol dehydrogenase, propanol-preferring: BFN03_13080.
  CoA <=> Acyl-carrier protein. CoA + Apo-[acyl-carrier protein] <=> Adenosine 3',5'-bisphosphate + Acyl-carrier protein (R01625, EC 2.7.8.7). Catalysed by holo-[acyl-carrier protein] synthase: BFN03_10955.

This pathway is Metabolic pathways - Rhodococcus sp. WMMA185.
KEGG pathway rhw01100
